Reactions with no subsystem in Shewanella baltica (strain OS678) (part 1 of 17)
Subsystem of Path2Models BMID000000142029, a genome-scale metabolic model of Shewanella baltica (strain OS678). It holds 840 reactions and 7046 genes.

1. R07462 (MNXR17316_i), EC 2.7.7.73
   C15814 ⇌ C15815  (intracellular)
   Genes: SBAL678_RS35575

2. R07465 (MNXR17319_i)
   2-iminoacetate + C15815 + L-tyrosine zwitterion ⇌ 4-methyl-5-(2-phosphonatooxyethyl)thiazole(2-)  (intracellular)
   Genes: SBAL678_RS35565

3. R07464 (MNXR17318_i)
   4-methyl-5-(2-phosphonatooxyethyl)thiazole(2-) ⇌ C15815 + 1-deoxy-D-xylulose 5-phosphate(2-) + L-tyrosine zwitterion  (intracellular)
   Genes: SBAL678_RS35565 or thiH

4. MNXR24802_i, EC 2.8.1.10
   2-iminoacetate + 1-deoxy-D-xylulose 5-phosphate(2-) + a thiocarboxy-adenylated-[ThiS-Protein] ⇌ a ThiS sulfur-carrier protein + 2 H2O + (R,Z)- 2-(2-carboxy-4-methylthiazol-5(2H)-ylidene)ethyl phosphate  (intracellular)

5. MNXR24017_i, EC 2.7.7.73
   diphosphate(3-) + a carboxy-adenylated-[ThiS sulfur-carrier protein] ⇌ a ThiS sulfur-carrier protein + ATP  (intracellular)

6. MNXR62641_i, EC 2.5.1.3
   2 H(+) + 2-Methyl-4-amino-5-hydroxymethylpyrimidine diphosphate + (R,Z)- 2-(2-carboxy-4-methylthiazol-5(2H)-ylidene)ethyl phosphate ⇌ diphosphate(3-) + CO(2) + thiamine(1+) monophosphate(2-)  (intracellular)
   Genes: MetaCyc_GJDB_2500_MONOMER

7. 3-methyl-2-oxobutanoate:[dihydrolipoyllysine-residue (2-methylpropanoyl)transferase] lipoyllysine 2-oxidoreductase (decarboxylating, acceptor-2-methylpropanoylating) (MNXR48459_i), EC 1.2.4.4
   H(+) + 3-methyl-2-oxobutanoate + Enzyme N6-(lipoyl)lysine ⇌ CO(2) + [Dihydrolipoyllysine-residue (2-methylpropanoyl)transferase] S-(2-methylpropanoyl)dihydrolipoyllysine  (intracellular)
   Genes: SBAL678_RS34380 or SBAL678_RS34385

8. (S)-3-Methyl-2-oxopentanoate:[dihydrolipoyllysine-residue (2-methylpropanoyl)transferase] lipoyllysine 2-oxidoreductase (decarboxylating, acceptor-2-methylpropanoylating) (MNXR48658_i), EC 1.2.4.4
   H(+) + (S)-3-methyl-2-oxovalerate + Enzyme N6-(lipoyl)lysine ⇌ CO(2) + [Dihydrolipoyllysine-residue (2-methylpropanoyl)transferase] S-(2-methylbutanoyl)dihydrolipoyllysine  (intracellular)
   Genes: SBAL678_RS34380 or SBAL678_RS34385

9. 4-methyl-2-oxopentanoate:[dihydrolipoyllysine-residue (2-methylpropanoyl)transferase] lipoyllysine 2-oxidoreductase (decarboxylating, acceptor-2-methylpropanoylating) (MNXR48460_i), EC 1.2.4.4
   H(+) + 4-methyl-2-oxopentanoate + Enzyme N6-(lipoyl)lysine ⇌ CO(2) + [Dihydrolipoyllysine-residue (2-methylpropanoyl)transferase] S-(3-methylbutanoyl)dihydrolipoyllysine  (intracellular)
   Genes: SBAL678_RS34380 or SBAL678_RS34385

10. pyruvate:NAD+ 2-oxidoreductase (CoA-acetylating) (MNXR4132_i), EC 1.2.1.-, 1.2.1.51, 1.2.4.1, 1.8.1.4, 2.3.1.12
   CoA + pyruvate + NAD(+) ⇌ NADH(2-) + CO(2) + acetyl-CoA(4-)  (intracellular)
   Genes: pflB or lpdA or aceF or aceE or MetaCyc_GJDB_4210_MONOMER

11. Acetyl-CoA:carbon-dioxide ligase (ADP-forming) (MNXR48676_i), EC 6.4.1.2
   acetyl-CoA(4-) + Carboxybiotin-carboxyl-carrier protein ⇌ malonyl-CoA(5-) + Holo-[carboxylase]  (intracellular)
   Genes: accB

12. biotin-carboxyl-carrier-protein:carbon-dioxide ligase (ADP-forming) (MNXR48675_i), EC 6.3.4.14
   ATP + bicarbonate + Holo-[carboxylase] ⇌ Carboxybiotin-carboxyl-carrier protein + ADP + phosphate  (intracellular)
   Genes: accB

13. MNXR55828_i, EC 2.3.1.12
   (R)-dihydrolipoamide + acetyl-CoA(4-) ⇌ CoA + S-acetyldihydrolipoamide  (intracellular)
   Genes: MetaCyc_GJDB_4211_MONOMER

14. MNXR24111_i, EC 2.3.1.12
   CoA + a [pyruvate dehydrogenase E2 protein] N6-S-acetyldihydrolipoyl-L-lysine ⇌ a [pyruvate dehydrogenase E2 protein] N6-dihydrolipoyl-L-lysine + acetyl-CoA(4-)  (intracellular)
   Genes: MetaCyc_GJDB_4211_MONOMER

15. MNXR24110_i, EC 1.8.1.4
   H(+) + NADH(2-) + a [pyruvate dehydrogenase E2 protein] N6-lipoyl-L-lysine ⇌ a [pyruvate dehydrogenase E2 protein] N6-dihydrolipoyl-L-lysine + NAD(+)  (intracellular)

16. 2-Propyn-1-al:NAD+ oxidoreductase (MNXR15207_i), EC 1.2.1.3
   H2O + prop-2-ynal + NAD(+) ⇌ 2 H(+) + NADH(2-) + propynoate  (intracellular)
   Genes: exaC

17. 2-Oxoglutarate dehydrogenase complex (MNXR595_i), EC 1.2.1.52, 1.2.4.2, 1.8.1.4, 2.3.1.61
   CoA + 2-oxoglutarate + NAD(+) ⇌ NADH(2-) + CO(2) + succinyl-CoA(5-)  (intracellular)
   Genes: odhB or SBAL678_RS36505 or lpdA

18. 2-oxoglutarate:[dihydrolipoyllysine-residue succinyltransferase]-lipoyllysine 2-oxidoreductase (decarboxylating, acceptor-succinylating) (MNXR48458_i), EC 1.2.4.2
   2 H(+) + 2-oxoglutarate + Enzyme N6-(lipoyl)lysine ⇌ CO(2) + [Dihydrolipoyllysine-residue succinyltransferase] S-succinyldihydrolipoyllysine  (intracellular)
   Genes: odhB or SBAL678_RS36505 or lpdA

19. R09094 (MNXR55423_i)
   H(+) + formate ⇌ CO(2) + H2  (intracellular)
   Genes: fdnG or fdxH or SBAL678_RS23875 or fdhF or SBAL678_RS44795 or fdh3B or SBAL678_RS44805 or SBAL678_RS44815 or fdh3B or SBAL678_RS44825

20. RXN-13158.c (MNXR5662_i), EC 1.1.1.85
   NAD(+) + (2R,3S)-3-isopropylmalate(2-) ⇌ NADH(2-) + CO(2) + 4-methyl-2-oxopentanoate  (intracellular)
   Genes: leuB or MetaCyc_GJDB_424_MONOMER

21. MNXR61624_i, EC 1.2.1.-
   CoA + 4-methyl-2-oxopentanoate + NAD(+) ⇌ NADH(2-) + CO(2) + isovaleryl-CoA  (intracellular)
   Genes: MetaCyc_GJDB_4210_MONOMER

22. MNXR63858_i, EC 1.3.8.4
   an oxidized electron-transfer flavoprotein + isovaleryl-CoA ⇌ a reduced electron-transfer flavoprotein + 3-methylcrotonyl-CoA  (intracellular)

23. MNXR36760_i, EC 1.3.8.5
   an oxidized electron-transfer flavoprotein + 2-methylbutanoyl-CoA ⇌ a reduced electron-transfer flavoprotein + 2-methylbut-2-enoyl-CoA  (intracellular)

24. MNXR61470_i, EC 1.5.5.1
   a reduced electron-transfer flavoprotein + L-glutamine residue ⇌ an ubiquinol + an oxidized electron-transfer flavoprotein  (intracellular)
   Genes: MetaCyc_GJDB_308_MONOMER

25. MNXR62587_i, EC 1.10.3.10, 1.10.3.11
   5 H(+) + 2 H2O + 2 L-glutamine residue ⇌ 5 H(+) + 2 an ubiquinol + dioxygen  (intracellular)
   Genes: MetaCyc_GJDB_3236_MONOMER or MetaCyc_GJDB_3237_MONOMER or MetaCyc_GJDB_3710_MONOMER or MetaCyc_GJDB_3711_MONOMER or MetaCyc_GJDB_4515_MONOMER

26. MNXR62271_i, EC 1.1.5.5
   ethanol + L-glutamine residue ⇌ an ubiquinol + acetaldehyde  (intracellular)
   Genes: MetaCyc_GJDB_1762_MONOMER

27. MNXR21696_i, EC 2.1.1.64
   H(+) + an ubiquinol + S-adenosyl-L-homocysteine ⇌ S-adenosyl-L-methionine + a demethylated ubiquinol  (intracellular)
   Genes: MetaCyc_GJDB_2466_MONOMER

28. MNXR49917_i, EC 1.97.1.4
   S-adenosyl-L-methionine + a reduced flavodoxin + a [formate C acetyltransferase]-glycine ⇌ a [formate C acetyltransferase]-glycin -2-yl radical + a flavodoxin semiquinone + 5'-deoxyadenosine + L-methionine zwitterion  (intracellular)
   Genes: MetaCyc_GJDB_2855_MONOMER

29. MNXR49860_i, EC 2.8.1.-
   H(+) + S-adenosyl-L-homocysteine + 5'-deoxyadenosine + L-methionine zwitterion + an unsulfurated sulfur acceptor + 2-methylthio-N-6-isopentyl adenosine-37 tRNA ⇌ 2 S-adenosyl-L-methionine + N-6-isopentyl adenosine-37 tRNA + S-sulfanyl-[acceptor]  (intracellular)
   Genes: MetaCyc_GJDB_2695_MONOMER or MetaCyc_GJDB_3569_MONOMER

30. MNXR49040_i, EC 2.8.1.6
   H(+) + biotin + 2 5'-deoxyadenosine + 2 L-methionine zwitterion + an unsulfurated sulfur acceptor ⇌ dethiobiotin(1-) + 2 S-adenosyl-L-methionine + S-sulfanyl-[acceptor]  (intracellular)
   Genes: MetaCyc_GJDB_1883_MONOMER

31. MNXR49618_i
   an L-cysteine desulfurase + S-sulfanyl-[acceptor] ⇌ an [L-cysteine desulfurase]-S-sulfanyl-L-cysteine + a sulfur acceptor  (intracellular)
   Genes: MetaCyc_GJDB_2564_MONOMER

32. MNXR22265_i
   AMP + an L-cysteine desulfurase + a thiocarboxy-adenylated-[ThiS-Protein] ⇌ an [L-cysteine desulfurase]-S-sulfanyl-L-cysteine + a carboxy-adenylated-[ThiS sulfur-carrier protein]  (intracellular)

33. MNXR22178_i, EC 2.8.1.11
   a carboxy-adenylated small subunit of molybdopterin synthase + an [L-cysteine desulfurase]-S-sulfanyl-L-cysteine ⇌ a thiocarboxylated small subunit of molybdopterin synthase + AMP + an L-cysteine desulfurase  (intracellular)
   Genes: MetaCyc_GJDB_142_MONOMER

34. MNXR63500_i, EC 2.8.1.12
   2 a small subunit of molybdopterin synthase + molybdopterin(3-) ⇌ 2 a thiocarboxylated small subunit of molybdopterin synthase + precursor Z + H2O  (intracellular)

35. MNXR9544_i, EC 4.1.99.18
   diphosphate(3-) + precursor Z ⇌ GTP  (intracellular)
   Genes: MetaCyc_GJDB_309_MONOMER

36. MNXR24160_i, EC 2.8.1.7
   L-cysteine zwitterion + an L-cysteine desulfurase ⇌ L-alanine zwitterion + an [L-cysteine desulfurase]-S-sulfanyl-L-cysteine  (intracellular)
   Genes: MetaCyc_GJDB_2564_MONOMER

37. MNXR37414_i, EC 2.3.1.47
   H(+) + a pimelyl-[acp] + L-alanine zwitterion ⇌ 8-amino-7-oxononanoic acid zwitterion + CO(2) + holo-[acyl-carrier protein]  (intracellular)
   Genes: MetaCyc_GJDB_1884_MONOMER

38. MNXR63931_i, EC 2.3.1.51
   a 1,2-diacylglycerol-3-phosphate + holo-[acyl-carrier protein] ⇌ 1-acyl-sn-glycerol 3-phosphate + a 2,3,4-saturated fatty acyl-[acp]  (intracellular)

39. acyl-ACP:sn-glycerol-3-phosphate 1-O-acyltransferase (MNXR61130_i), EC 2.3.1.15
   sn-glycerol 3-phosphate(2-) + acyl-[acyl-carrier protein] ⇌ 1-acyl-sn-glycerol 3-phosphate + holo-[acyl-carrier protein]  (intracellular)
   Genes: MetaCyc_GJDB_4474_MONOMER

40. acyl-ACP:1-acyl-sn-glycerol-3-phosphate 2-O-acyltransferase (MNXR61131_i), EC 2.3.1.51
   a 1,2-diacylglycerol-3-phosphate + holo-[acyl-carrier protein] ⇌ 1-acyl-sn-glycerol 3-phosphate + acyl-[acyl-carrier protein]  (intracellular)
   Genes: MetaCyc_GJDB_4073_MONOMER

41. RXN-13835
   acyl-[acyl-carrier protein] + a reduced flavodoxin + dioxygen ⇌ a 7-hydroxy-long-chain acyl-[acp]: + an oxidized flavodoxin + H2O  (intracellular)

42. MNXR24364_i
   H2O + an oxidized flavodoxin + dUTP(3-) ⇌ UTP (3-) + a reduced flavodoxin  (intracellular)

43. MNXR24365_i
   H2O + dATP + an oxidized flavodoxin ⇌ ATP + a reduced flavodoxin  (intracellular)

44. RXN-13837
   7-oxoheptanoyl-[acyl-carrier-protein]: + an oxidized flavodoxin + H2O ⇌ a pimelyl-[acp] + a reduced flavodoxin + H(+)  (intracellular)

45. MNXR21513_i, EC 3.1.1.85
   H(+) + a pimelyl-[acp] + methanol ⇌ a pimelyl-[acp] methyl ester + H2O  (intracellular)

46. MNXR21512_i, EC 1.3.1.10
   H(+) + an enoylpimelyl-[acp] methyl ester + NADPH ⇌ a pimelyl-[acp] methyl ester + NADP(+)  (intracellular)

47. primary_alcohol:NADP+ oxidoreductase (MNXR14636_i), EC 1.1.1.2, 1.1.1.71
   H(+) + aldehyde + NADPH ⇌ NADP(+) + a primary alcohol  (intracellular)
   Genes: MetaCyc_GJDB_1762_MONOMER or MetaCyc_GJDB_4231_MONOMER

48. phosphate-monoester phosphohydrolase (MNXR56440_i), EC 3.1.3.1, 3.1.3.2
   a primary alcohol + phosphate ⇌ phosphate monoester (0) + H2O  (intracellular)
   Genes: MetaCyc_GJDB_735_MONOMER or MetaCyc_GJDB_736_MONOMER or MetaCyc_GJDB_889_MONOMER or MetaCyc_GJDB_2550_MONOMER or MetaCyc_GJDB_3923_MONOMER

49. MNXR37387_i, EC 1.1.2.8
   a primary alcohol + 2 an oxidized cytochrome c550 ⇌ aldehyde + 2 a reduced cytochrome c550  (intracellular)
   Genes: MetaCyc_GJDB_1762_MONOMER

50. alcohol:azurin oxidoreductase (MNXR37389_i), EC 1.1.9.1
   a primary alcohol + an oxidized azurin ⇌ aldehyde + a reduced azurin  (intracellular)
   Genes: MetaCyc_GJDB_1762_MONOMER

51. RCH2NH2:oxygen oxidoreductase(deaminating)(flavin-containing) (MNXR56686_i), EC 1.4.3.10, 1.4.3.12, 1.4.3.21, 1.4.3.22, 1.4.3.4, 1.4.3.5, 1.4.3.8
   H2O + dioxygen + an alkylamine ⇌ H(+) + NH4(+) + hydrogen peroxide + aldehyde  (intracellular)
   Genes: MetaCyc_GJDB_3312_MONOMER

52. MNXR37386_i, EC 1.1.2.7
   2 an oxidized cytochrome cL + a primary alcohol ⇌ 2 a reduced cytochrome cL + aldehyde  (intracellular)
   Genes: MetaCyc_GJDB_1762_MONOMER

53. aldehyde:NADP+ oxidoreductase (MNXR7114_i), EC 1.2.1.4, 1.2.1.5
   H2O + aldehyde + NADP(+) ⇌ 2 H(+) + NADPH + fatty acid anion  (intracellular)
   Genes: MetaCyc_GJDB_274_MONOMER or MetaCyc_GJDB_1072_MONOMER or MetaCyc_GJDB_1095_MONOMER or MetaCyc_GJDB_1249_MONOMER

54. Acyl phosphate phosphohydrolase (MNXR6741_i), EC 3.6.1.7
   H(+) + fatty acid anion + phosphate ⇌ acyl monophosphate + H2O  (intracellular)
   Genes: MetaCyc_GJDB_2575_MONOMER

55. Acyl-CoA hydrolase (MNXR10704_i), EC 3.1.2.18, 3.1.2.19, 3.1.2.20
   H2O + acyl-CoA ⇌ H(+) + CoA + fatty acid anion  (intracellular)
   Genes: MetaCyc_GJDB_3064_MONOMER

56. Carboxylic-ester hydrolase (MNXR59173_i), EC 3.1.1.1
   H(+) + fatty acid anion + a primary alcohol ⇌ carboxylic ester + H2O  (intracellular)
   Genes: MetaCyc_GJDB_2781_MONOMER or MetaCyc_GJDB_4496_MONOMER

57. MNXR63417_i, EC 3.1.2.14
   H2O + acyl-[acyl-carrier protein] ⇌ fatty acid anion + holo-[acyl-carrier protein]  (intracellular)
   Genes: MetaCyc_GJDB_364_MONOMER

58. MNXR54793_i, EC 3.5.1.97
   H2O + an acyl-homoserine lactone ⇌ homoserinium lactone + fatty acid anion  (intracellular)
   Genes: MetaCyc_GJDB_3817_MONOMER

59. MNXR62137_i, EC 3.5.1.97
   H2O + N-(3-oxohexanoyl)homoserine lactone ⇌ 3-oxohexanoate + homoserinium lactone  (intracellular)
   Genes: MetaCyc_GJDB_3817_MONOMER

60. MNXR62136_i, EC 3.5.1.97
   H2O + N-butyryl-L-homoserine lactone ⇌ homoserinium lactone + butyrate  (intracellular)
   Genes: MetaCyc_GJDB_3817_MONOMER

61. MNXR62138_i, EC 3.5.1.97
   H2O + AAI ⇌ 3-oxooctanoate + homoserinium lactone  (intracellular)
   Genes: MetaCyc_GJDB_3817_MONOMER

62. MNXR20810_i, EC 3.5.1.97
   H2O + N-(3-oxododecanoyl)homoserine lactone ⇌ homoserinium lactone + 3-oxododecanoate  (intracellular)
   Genes: MetaCyc_GJDB_3817_MONOMER

63. MNXR20813_i, EC 3.5.1.97
   H2O + VAI-2 ⇌ homoserinium lactone + octanoate  (intracellular)

64. MNXR20809_i, EC 3.5.1.97
   H2O + HAI-1 ⇌ homoserinium lactone + (R)-3-hydroxybutanoate  (intracellular)

65. MNXR20704_i, EC 1.2.1.3
   H2O + octanal + NAD(+) ⇌ 2 H(+) + NADH(2-) + octanoate  (intracellular)
   Genes: MetaCyc_GJDB_274_MONOMER or MetaCyc_GJDB_1072_MONOMER or MetaCyc_GJDB_1095_MONOMER or MetaCyc_GJDB_1249_MONOMER

66. MNXR64144_i, EC 1.2.1.-
   H2O + fatty aldehyde + NAD(+) ⇌ 2 H(+) + NADH(2-) + a 2,3,4-saturated fatty acid  (intracellular)

67. MNXR64197_i, EC 3.1.2.2
   H2O + a 2,3,4-saturated fatty acyl CoA ⇌ H(+) + CoA + a 2,3,4-saturated fatty acid  (intracellular)

68. MNXR3068_i, EC 1.1.1.286, 1.1.1.41
   D-threo-isocitrate(3-) + NAD(+) ⇌ NADH(2-) + CO(2) + 2-oxoglutarate  (intracellular)
   Genes: MetaCyc_GJDB_1463_MONOMER

69. MNXR61480_i, EC 1.2.7.3
   CO(2) + 2 reduced ferredoxin + succinyl-CoA ⇌ CoA + 2 oxidized ferredoxin + 2-oxoglutarate  (intracellular)

70. MNXR3069_i, EC 1.1.1.42
   D-threo-isocitrate(3-) + NADP(+) ⇌ CO(2) + 2-oxoglutarate + NADPH  (intracellular)
   Genes: MetaCyc_GJDB_2652_MONOMER

71. phytanoyl-CoA, 2-oxoglutarate:oxygen oxidoreductase (2-hydroxylating) (MNXR4258_i), EC 1.14.11.18
   CO(2) + succinate(2-) + 2-hydroxyphytanoyl-CoA(4-) ⇌ 2-oxoglutarate + dioxygen + phytanoyl-CoA(4-)  (intracellular)
   Genes: MetaCyc_GJDB_175_MONOMER

72. MNXR64142_i, EC 1.14.11.-
   CO(2) + succinate(2-) + a 2-hydroxy-3-methyl-branched 2,3,4-saturated fatty acyl-CoA ⇌ 2-oxoglutarate + dioxygen + a 3-methyl-branched 2,3,4-saturated fatty acyl-CoA  (intracellular)
   Genes: MetaCyc_GJDB_175_MONOMER

73. MNXR62060_i, EC 1.14.11.16
   CO(2) + succinate(2-) + peptide-3-hydroxy-L-aspartate ⇌ a [protein]-L-aspartate + 2-oxoglutarate + dioxygen  (intracellular)
   Genes: MetaCyc_GJDB_174_MONOMER

74. L-glutamate:ferredoxin oxidoreductase (deaminating) (MNXR61343_i), EC 1.4.7.1
   3 H(+) + NH4(+) + 2 reduced ferredoxin + 2-oxoglutarate ⇌ 2 oxidized ferredoxin + H2O + L-glutamate  (intracellular)
   Genes: MetaCyc_GJDB_1319_MONOMER or MetaCyc_GJDB_3970_MONOMER or MetaCyc_GJDB_1320_MONOMER

75. MNXR57132_i, EC 1.2.7.4
   H(+) + CO(2) + reduced ferredoxin ⇌ oxidized ferredoxin + H2O + carbon monoxide  (intracellular)

76. MNXR61853_i, EC 2.3.1.169
   CoA + a [methyl-Co(III) corrinoid Fe-S protein] + carbon monoxide ⇌ acetyl-CoA(4-) + a [Co(I) corrinoid Fe-S protein]  (intracellular)

77. MNXR20546_i, EC 2.1.1.258
   5-methyltetrahydrofolate(2-) + a [Co(I) corrinoid Fe-S protein] ⇌ (6S)-5,6,7,8-tetrahydrofolate + a [methyl-Co(III) corrinoid Fe-S protein]  (intracellular)

78. R09093 (MNXR18591_i)
   (6R)-5,10-methylenetetrahydrofolate + H2O ⇌ formaldehyde + (6S)-5,6,7,8-tetrahydrofolate  (intracellular)

79. methanol:hydrogen-peroxide oxidoreductase (MNXR4427_i), EC 1.11.1.21, 1.11.1.6, 1.11.1.7
   2 H2O + formaldehyde ⇌ methanol + hydrogen peroxide  (intracellular)
   Genes: katE1 or SBAL678_RS31535 or katB or katG

80. MNXR62022_i, EC 3.1.1.61
   methanol + peptidyl-glutamate ⇌ a protein-L-glutamate--O5-methyl-ester + H2O  (intracellular)
   Genes: MetaCyc_GJDB_3151_MONOMER or MetaCyc_GJDB_2420_MONOMER

81. MNXR61903_i, EC 2.1.1.80
   S-adenosyl-L-methionine + peptidyl-glutamate ⇌ a protein-L-glutamate--O5-methyl-ester + S-adenosyl-L-homocysteine  (intracellular)
   Genes: MetaCyc_GJDB_2422_MONOMER or MetaCyc_GJDB_3199_MONOMER

82. MNXR37816_i, EC 2.1.1.131
   H(+) + S-adenosyl-L-methionine + cobalt-precorrin-3 ⇌ S-adenosyl-L-homocysteine + cobalt-precorrin-4  (intracellular)
   Genes: MetaCyc_GJDB_1405_MONOMER or MetaCyc_GJDB_4350_MONOMER

83. MNXR37817_i, EC 2.1.1.133
   S-adenosyl-L-homocysteine + cobalt-precorrin-5A ⇌ S-adenosyl-L-methionine + cobalt-precorrin-4  (intracellular)

84. S-Adenosyl-L-methionine:unsaturated-phospholipid methyltransferase (cyclizing) (MNXR19362_i), EC 2.1.1.79
   H(+) + S-adenosyl-L-homocysteine + a phospholipid cyclopropane fatty acid ⇌ a phospholipid olefinic fatty acid + S-adenosyl-L-methionine  (intracellular)
   Genes: MetaCyc_GJDB_3310_MONOMER

85. MNXR57578_i, EC 4.1.99.19
   2 H(+) + 2-iminoacetate + 5'-deoxyadenosine + L-methionine zwitterion + 4-methylphenol + an oxidized electron acceptor ⇌ S-adenosyl-L-methionine + AH2 + L-tyrosine zwitterion  (intracellular)
   Genes: MetaCyc_GJDB_2496_MONOMER

86. succinate:acceptor oxidoreductase (MNXR56677_i), EC 1.3.99.1
   AH2 + fumarate(2-) ⇌ succinate(2-) + an oxidized electron acceptor  (intracellular)
   Genes: SBAL678_RS26650 or SBAL678_RS26655 or SBAL678_RS26660 or SBAL678_RS36510 or sdhA or sdhD or sdhC or fccA or SBAL678_RS44030 or SBAL678_RS44035 or SBAL678_RS44040 or SBAL678_RS44045 or urdA or MetaCyc_GJDB_683_MONOMER or MetaCyc_GJDB_4235_MONOMER or MetaCyc_GJDB_4236_MONOMER or MetaCyc_GJDB_681_MONOMER or MetaCyc_GJDB_682_MONOMER or MetaCyc_GJDB_2693_MONOMER or MetaCyc_GJDB_3767_MONOMER or MetaCyc_GJDB_4233_MONOMER or MetaCyc_GJDB_4234_MONOMER

87. MNXR62687_i, EC 1.3.99.-
   3-oxo-24-ethyl-cholest-4,24-dien-26-oyl-CoA + AH2 ⇌ 3-oxo-24-ethyl-cholest-4-en-26-oyl-CoA + an oxidized electron acceptor  (intracellular)

88. MNXR22363_i, EC 6.2.1.-
   2 H(+) + 3-oxo-24-ethyl-cholest-4-en-26-oate + CoA + ATP ⇌ 3-oxo-24-ethyl-cholest-4-en-26-oyl-CoA + diphosphate(3-) + AMP  (intracellular)

89. MNXR55224_i, EC 2.5.1.74
   H(+) + 1,4-dihydroxy-2-naphthoate + all-trans-Octaprenyl diphosphate ⇌ diphosphate(3-) + CO(2) + 2-demethylmenaquinol-8  (intracellular)
   Genes: MetaCyc_GJDB_3066_MONOMER

90. MNXR710_i, EC 2.1.1.163
   H(+) + S-adenosyl-L-homocysteine + menaquinol-8 ⇌ S-adenosyl-L-methionine + 2-demethylmenaquinol-8  (intracellular)
   Genes: MetaCyc_GJDB_464_MONOMER

91. MNXR24845_i, EC 2.1.1.33
   S-adenosyl-L-homocysteine + N7-methylguanine46 in tRNA ⇌ guanine46 in tRNA + S-adenosyl-L-methionine  (intracellular)
   Genes: MetaCyc_GJDB_3295_MONOMER

92. MNXR64212_i, EC 2.1.1.35
   H(+) + S-adenosyl-L-homocysteine + a tRNA containing 5-methyluridine54 ⇌ S-adenosyl-L-methionine + a tRNA uridine54  (intracellular)
   Genes: MetaCyc_GJDB_189_MONOMER

93. MNXR23725_i, EC 2.1.1.64
   H(+) + S-adenosyl-L-homocysteine + ubiquinol-10 ⇌ S-adenosyl-L-methionine + 3-demethylubiquinol-10  (intracellular)
   Genes: MetaCyc_GJDB_2466_MONOMER

94. MNXR24120_i, EC 2.4.99.17
   2 H(+) + an epoxyqueuosine34 in tRNA + adenine + L-methionine zwitterion ⇌ a 7-aminomethyl-7-deazaguanosine34 in tRNA + S-adenosyl-L-methionine  (intracellular)
   Genes: MetaCyc_GJDB_2973_MONOMER

95. MNXR63854_i, EC 2.4.2.29
   7-ammoniomethyl-7-deazaguanine + a guanine34 in tRNA ⇌ a 7-aminomethyl-7-deazaguanosine34 in tRNA + guanine  (intracellular)
   Genes: MetaCyc_GJDB_2972_MONOMER

96. MNXR62085_i, EC 2.4.2.29
   H(+) + queuine + a guanine34 in tRNA ⇌ guanine + queuosine at position 34 of a tRNA  (intracellular)
   Genes: MetaCyc_GJDB_2972_MONOMER

97. MNXR49556_i
   an epoxyqueuosine34 in tRNA ⇌ queuosine at position 34 of a tRNA  (intracellular)
   Genes: MetaCyc_GJDB_3907_MONOMER

98. MNXR24172_i, EC 3.2.2.1
   H2O + guanosine ⇌ aldehydo-D-ribose + guanine  (intracellular)

99. MNXR62121_i, EC 3.2.2.8
   H(+) + H2O + pyrimidine nucleoside ⇌ aldehydo-D-ribose + pyrimidine nucleobase  (intracellular)
   Genes: MetaCyc_GJDB_3915_MONOMER

100. MNXR24255_i
   beta-D-ribose ⇌ aldehydo-D-ribose  (intracellular)

101. MNXR22786_i
   H(+) + ribose-1-arsenate + dihydrolipoate ⇌ lipoate + aldehydo-D-ribose + arsenite(1-)  (intracellular)
   Genes: MetaCyc_GJDB_1913_MONOMER

102. MNXR5507_i, EC 3.2.2.-
   H2O + cytidine ⇌ aldehydo-D-ribose + cytosine  (intracellular)

103. MNXR6175_i, EC 3.2.2.3
   H2O + uridine ⇌ uracil + aldehydo-D-ribose  (intracellular)
   Genes: MetaCyc_GJDB_3915_MONOMER

104. MNXR20082_i, EC 3.2.2.7
   H2O + adenosine ⇌ adenine + aldehydo-D-ribose  (intracellular)
   Genes: MetaCyc_GJDB_3915_MONOMER

105. MNXR62118_i, EC 2.7.1.15
   H(+) + ADP + D-ribose 5-phosphate ⇌ aldehydo-D-ribose + ATP  (intracellular)
   Genes: MetaCyc_GJDB_3916_MONOMER

106. MNXR21687_i, EC 2.4.2.1
   5'-deoxy-5'-fluoroadenosine + phosphate ⇌ 5-fluoro-5-deoxy-D-ribose-1-phosphate + adenine  (intracellular)
   Genes: MetaCyc_GJDB_1924_MONOMER or MetaCyc_GJDB_3476_MONOMER

107. MNXR21688_i, EC 5.3.1.-
   5-fluoro-5-deoxy-D-ribose-1-phosphate ⇌ 5-fluoro-5-deoxy-d-ribulose-1-phosphate  (intracellular)

108. MNXR21689_i
   fluoroacetaldehyde + glycerone phosphate ⇌ 5-fluoro-5-deoxy-d-ribulose-1-phosphate  (intracellular)

109. MNXR21667_i, EC 2.4.2.1
   5'-chloro-5'-deoxyadenosine + phosphate ⇌ 5-chloro-5-deoxyribose 1-phosphate + adenine  (intracellular)
   Genes: MetaCyc_GJDB_1924_MONOMER or MetaCyc_GJDB_3476_MONOMER

110. MNXR24137_i, EC 3.2.2.27
   uracil + an AP(apurinic or apyrimidinic) site created by glycosylic bond cleavage ⇌ a DNA with uracil  (intracellular)
   Genes: MetaCyc_GJDB_1122_MONOMER or MetaCyc_GJDB_1683_MONOMER

111. MNXR24028_i, EC 1.20.4.1
   H2O + arsenite(1-) + an oxidized glutaredoxin ⇌ a reduced glutaredoxin + arsenate(2-)  (intracellular)
   Genes: MetaCyc_GJDB_1913_MONOMER

112. MNXR20655_i, EC 1.8.4.-
   2 glutathione + an oxidized glutaredoxin ⇌ glutathione disulfide(2-) + a reduced glutaredoxin  (intracellular)

113. MNXR62674_i, EC 1.8.4.9
   3 H(+) + selenous acid + AMP + glutathione disulfide(2-) ⇌ 2 H(+) + adenosine 5'-phosphoselenate + 2 glutathione  (intracellular)

114. MNXR24790_i
   elemental sulfur + glutathione ⇌ S-sulfanylglutathionate(1-)  (intracellular)

115. MNXR23095_i
   glutathione + intracellular S0 ⇌ S-sulfanylglutathionate(1-)  (intracellular)

116. MNXR37333_i
   2 H(+) + 2 S-sulfanylglutathionate(1-) ⇌ bisorganyltrisulfane + hydrogen sulfide  (intracellular)

117. MNXR63990_i, EC 2.8.1.8
   2 5'-deoxyadenosine + 2 L-methionine zwitterion + a [lipoyl-carrier protein] N6-lipoyl-L-lysine ⇌ 2 S-adenosyl-L-methionine + a [lipoyl-carrier protein] N6-octanoyl-L-lysine + 2 hydrogen sulfide  (intracellular)
   Genes: MetaCyc_GJDB_3590_MONOMER

118. MNXR63989_i, EC 2.3.1.181
   an octanoyl-[acp] + lipoylprotein ⇌ a [lipoyl-carrier protein] N6-octanoyl-L-lysine + holo-[acyl-carrier protein]  (intracellular)
   Genes: MetaCyc_GJDB_3589_MONOMER

119. MNXR62756_i, EC 2.3.1.-
   a [glycine-cleavage complex H protein] N6-octanoyl-L-lysine + lipoylprotein ⇌ a [lipoyl-carrier protein] N6-octanoyl-L-lysine + glycine cleavage system lipoyl carrier  (intracellular)

120. MNXR63877_i
   ATP + octanoate + lipoylprotein ⇌ diphosphate(3-) + AMP + a [lipoyl-carrier protein] N6-octanoyl-L-lysine  (intracellular)

121. MNXR63196_i, EC 6.3.4.19
   2 H(+) + diphosphate(3-) + AMP + a [tRNAIle2]-2-lysidine34 ⇌ a [tRNAIle2]-cytidine34 + ATP + L-lysinium(1+)  (intracellular)
   Genes: MetaCyc_GJDB_1569_MONOMER

122. MNXR61937_i, EC 6.5.1.1
   diphosphate(3-) + AMP + deoxyribonucleotide ⇌ deoxyribonucleotide + ATP + (deoxynucleotides)(m)  (intracellular)
   Genes: MetaCyc_GJDB_1972_MONOMER

123. MNXR14612_i, EC 2.7.7.48, 2.7.7.6
   diphosphate(3-) + RNA ⇌ RNA + ribonucleoside triphosphate  (intracellular)
   Genes: MetaCyc_GJDB_211_MONOMER or MetaCyc_GJDB_212_MONOMER or MetaCyc_GJDB_243_MONOMER

124. MNXR61660_i, EC 3.1.27.1, 3.1.27.5
   RNA + H2O ⇌ a 3' phosphooligonucleotide + nucleoside 3'-phosphate  (intracellular)
   Genes: MetaCyc_GJDB_4471_MONOMER or MetaCyc_GJDB_1858_MONOMER

125. Nucleoside-2',3'-cyclic-phosphate 3'-nucleotidohydrolase (MNXR56468_i), EC 3.1.4.16
   H2O + a nucleoside 2',3'-cyclic phosphate ⇌ H(+) + nucleoside 3'-phosphate  (intracellular)
   Genes: MetaCyc_GJDB_2824_MONOMER

126. MNXR17217_i, EC 2.7.7.56, 2.7.7.8
   RNA + ribonucleoside diphosphate ⇌ RNA + phosphate  (intracellular)
   Genes: MetaCyc_GJDB_406_MONOMER or MetaCyc_GJDB_3533_MONOMER

127. 2'-Deoxyribonucleoside triphosphate:oxydized-thioredoxin 2'-oxidoreductase (MNXR7456_i), EC 1.17.4.2
   thioredoxin + ribonucleoside triphosphate ⇌ thioredoxin disulfide + H2O + 2'-deoxyribonucleoside triphosphate  (intracellular)
   Genes: MetaCyc_GJDB_1765_MONOMER